Model Exported from COBRA Toolbox (hongzhonglu/yeast_GEM_multi_omics_analysis): Porphyrin and chlorophyll metabolism
Organism: Saccharomyces cerevisiae S288C
12 reactions and 20 genes.

reaction | equation | compartment | EC | gene rule | PMID
r_0081: 5-aminolevulinate synthase | H+ + L-glycine + succinyl-CoA → 5-aminolevulinate + CO2 + CoA | cytoplasm | - | HEM1 | -
r_0935: porphobilinogen synthase | 2 5-aminolevulinate → H+ + 2 H2O + porphobilinogen | cytoplasm | - | HEM2 | -
r_0557: hydroxymethylbilane synthase | H2O + 4 porphobilinogen → 4 ammonium + preuroporphyrinogen | cytoplasm | - | HEM3 | -
r_1083: uroporphyrinogen-III synthase | preuroporphyrinogen → H2O + uroporphyrinogen III | cytoplasm | - | HEM4 | -
r_1081: uroporphyrinogen decarboxylase (uroporphyrinogen III) | 4 H+ + uroporphyrinogen III → 4 CO2 + coproporphyrinogen III | cytoplasm | - | HEM12 | -
r_0304: coproporphyrinogen oxidase (O2 required) | coproporphyrinogen III + 2 H+ + oxygen → 2 CO2 + 2 H2O + protoporphyrinogen | cytoplasm | - | HEM13 | -
r_0942: protoporphyrinogen oxidase | 3 oxygen + 2 protoporphyrinogen → 6 H2O + 2 protoporphyrin | cytoplasm | - | HEM14 | -
r_0436: ferrochelatase | iron(2+) + protoporphyrin → ferroheme b + 2 H+ | cytoplasm | - | HEM15 | -
r_0531: Heme O synthase | farnesyl diphosphate + ferroheme b + H2O → diphosphate + heme o | cytoplasm | - | COX10 | -
r_0530: heme O monooxygenase | heme o + NADH + oxygen → H2O + heme a + NAD | cytoplasm | - | COX15 or (ARH1 and YAH1) | -
r_4217: Fe(II):oxygen oxidoreductase; Fe2+:oxygen oxidoreductase | 4 H+ + 4 iron(2+) + oxygen ⇌ 2 H2O + 4 iron(3+) | cytoplasm | - | YFH1 | -
r_4275: Fe(II):NADP+ oxidoreductase | NADPH + 2 iron(3+) ⇌ H+ + 2 iron(2+) + NADP(+) | cytoplasm | - | FRE8 or FRE2 or FRE1 or FRE4 or FRE7 or FRE3 or FRE5 | -